A KEGG organism pathway
Organism: Mycoplasmopsis agalactiae PG2 (Prokaryotes > Bacteria > Mycoplasmatota > Mycoplasmopsis)
Genes are placed on KEGG's reference pathway by orthology. The organism may not use every step.

## Reactions
* Glycine <=> L-Serine. 5,10-Methylenetetrahydrofolate + Glycine + H2O <=> Tetrahydrofolate + L-Serine (R00945, EC 2.1.2.1). Catalysed by glycine hydroxymethyltransferase: glyA (MAG0700).
* Glycine <=> Ammonia. Glycine + Tetrahydrofolate + NAD+ <=> 5,10-Methylenetetrahydrofolate + Ammonia + CO2 + NADH + H+ (R01221, EC 1.4.1.27). Catalysed by dihydrolipoyl dehydrogenase: pdhD (MAG0960).
* 5-Amino-6-(5'-phospho-D-ribitylamino)uracil <=> 5-Amino-6-(1-D-ribitylamino)uracil. 5-Amino-6-(5'-phospho-D-ribitylamino)uracil + H2O <=> 5-Amino-6-(1-D-ribitylamino)uracil + Orthophosphate (R07280, EC 3.1.3.104). Catalysed by 5-amino-6-(5-phospho-D-ribitylamino)uracil phosphatase: MAG1840.
* Riboflavin <=> FMN. ATP + Riboflavin <=> ADP + FMN (R00549, EC 2.7.1.26). Catalysed by riboflavin kinase / FMN adenylyltransferase: ribF (MAG2280).
* FMN <=> FAD. ATP + FMN <=> Diphosphate + FAD (R00161, EC 2.7.7.2). Catalysed by riboflavin kinase / FMN adenylyltransferase: ribF.
* Anthraniloyl-CoA <=> 2-Methylquinolin-4-ol. Anthraniloyl-CoA + 2 Malonyl-CoA <=> 2-Methylquinolin-4-ol + 3 CO2 + 3 CoA (R12049, EC 2.3.1.-). Catalysed by acyl carrier protein: MAG7330.
* L-Methionine <=> S-Adenosyl-L-methionine. Orthophosphate + Diphosphate + S-Adenosyl-L-methionine <=> ATP + L-Methionine + H2O (R00177, EC 2.5.1.6). Catalysed by S-adenosylmethionine synthetase: metK (MAG5800).
* Pyruvate <=> Phosphoenolpyruvate. ATP + Pyruvate <=> ADP + Phosphoenolpyruvate (R00200, EC 2.7.1.40). Catalysed by pyruvate kinase: pyk (MAG1440).
* Pyruvate <=> Acetyl-CoA. Pyruvate + CoA + NAD+ <=> Acetyl-CoA + CO2 + NADH + H+ (R00209, EC 1.2.1.104). Catalysed by pyruvate dehydrogenase E1 component subunit alpha: pdhA (MAG0930); pyruvate dehydrogenase E1 component subunit beta: pdhB (MAG0940); dihydrolipoyl dehydrogenase: pdhD; pyruvate dehydrogenase E2 component (dihydrolipoyllysine-residue acetyltransferase): pdhC (MAG0950).
* 2-Oxoglutarate <=> Succinyl-CoA. 2-Oxoglutarate + CoA + NAD+ <=> Succinyl-CoA + CO2 + NADH + H+ (R08549, EC 1.2.1.105). Catalysed by dihydrolipoyl dehydrogenase: pdhD.
* 3-Phospho-D-glycerate <=> 3-Phospho-D-glyceroyl phosphate. ATP + 3-Phospho-D-glycerate <=> ADP + 3-Phospho-D-glyceroyl phosphate (R01512, EC 2.7.2.3). Catalysed by phosphoglycerate kinase: pgk (MAG5860).
* 2-Phospho-D-glycerate <=> Phosphoenolpyruvate. 2-Phospho-D-glycerate <=> Phosphoenolpyruvate + H2O (R00658, EC 4.2.1.11). Catalysed by enolase 1/2/3: eno (MAG3190).
* 2-Phospho-D-glycerate <=> 3-Phospho-D-glycerate (R01518, EC 5.4.2.12). Catalysed by 2,3-bisphosphoglycerate-independent phosphoglycerate mutase: pgm (MAG6890).
* ATP + Glycerol <=> ADP + sn-Glycerol 3-phosphate (R00847, EC 2.7.1.30). Catalysed by glycerol kinase: glpK (MAG4470).
* Phosphatidate <=> CDP-diacylglycerol. CTP + Phosphatidate <=> Diphosphate + CDP-diacylglycerol (R01799, EC 2.7.7.41). Catalysed by phosphatidate cytidylyltransferase: cdsA (MAG6940).
* Phosphatidate <=> 1-Acyl-sn-glycerol 3-phosphate. Phosphatidate + CoA <=> 1-Acyl-sn-glycerol 3-phosphate + Acyl-CoA (R02241, EC 2.3.1.51). Catalysed by 1-acyl-sn-glycerol-3-phosphate acyltransferase: plsC (MAG7220).
* sn-Glycerol 3-phosphate <=> Glycerone phosphate. sn-Glycerol 3-phosphate + NAD+ <=> Glycerone phosphate + NADH + H+ (R00842, EC 1.1.1.94). Catalysed by glycerol-3-phosphate dehydrogenase (NAD(P)+): gpsA (MAG0500).
* sn-Glycerol 3-phosphate <=> Glycerone phosphate. sn-Glycerol 3-phosphate + NADP+ <=> Glycerone phosphate + NADPH + H+ (R00844, EC 1.1.1.94). Catalysed by glycerol-3-phosphate dehydrogenase (NAD(P)+): gpsA.
* sn-Glycerol 3-phosphate <=> 1-Acyl-sn-glycerol 3-phosphate. Acyl phosphate + sn-Glycerol 3-phosphate <=> 1-Acyl-sn-glycerol 3-phosphate + Orthophosphate (R12241, EC 2.3.1.275). Catalysed by acyl phosphate:glycerol-3-phosphate acyltransferase: MAG3620.
* D-Ribulose 5-phosphate <=> D-Xylulose 5-phosphate (R01529, EC 5.1.3.1). Catalysed by ribulose-phosphate 3-epimerase: rpe (MAG2140).
* D-Fructose 1,6-bisphosphate <=> Glycerone phosphate + D-Glyceraldehyde 3-phosphate (R01068, EC 4.1.2.13). Catalysed by fructose-bisphosphate aldolase, class II: fba (MAG0780).
* D-Glyceraldehyde 3-phosphate <=> Glycerone phosphate (R01015, EC 5.3.1.1). Catalysed by triosephosphate isomerase (TIM): tpiA (MAG5140).
* D-Glyceraldehyde 3-phosphate <=> 3-Phospho-D-glyceroyl phosphate. D-Glyceraldehyde 3-phosphate + Orthophosphate + NAD+ <=> 3-Phospho-D-glyceroyl phosphate + NADH + H+ (R01061, EC 1.2.1.12). Catalysed by glyceraldehyde 3-phosphate dehydrogenase (phosphorylating): gap (MAG0550).
* D-Glyceraldehyde 3-phosphate + D-Fructose 6-phosphate <=> D-Erythrose 4-phosphate + D-Xylulose 5-phosphate. D-Fructose 6-phosphate + D-Glyceraldehyde 3-phosphate <=> D-Erythrose 4-phosphate + D-Xylulose 5-phosphate (R01067, EC 2.2.1.1). Catalysed by transketolase: tkt (MAG1930).
* D-Glyceraldehyde 3-phosphate + Sedoheptulose 7-phosphate <=> D-Xylulose 5-phosphate + D-Ribose 5-phosphate. Sedoheptulose 7-phosphate + D-Glyceraldehyde 3-phosphate <=> D-Ribose 5-phosphate + D-Xylulose 5-phosphate (R01641, EC 2.2.1.1). Catalysed by transketolase: tkt.
* D-Ribose 5-phosphate <=> 5-Phospho-alpha-D-ribose 1-diphosphate. ATP + D-Ribose 5-phosphate <=> AMP + 5-Phospho-alpha-D-ribose 1-diphosphate (R01049, EC 2.7.6.1). Catalysed by ribose-phosphate pyrophosphokinase: prs (MAG1870).
* D-Ribose 5-phosphate <=> D-Ribulose 5-phosphate (R01056, EC 5.3.1.6). Catalysed by ribose 5-phosphate isomerase B: MAG1110.
* 2-Oxoadipate <=> Glutaryl-CoA. 2-Oxoadipate + CoA + NAD+ <=> Glutaryl-CoA + CO2 + NADH + H+ (R01933, EC 1.2.1.-). Catalysed by dihydrolipoyl dehydrogenase: pdhD.
* D-Glucose 1-phosphate <=> alpha-D-Glucose 6-phosphate (R00959, EC 5.4.2.2). Catalysed by phosphoglucomutase: MAG4650.
* alpha-D-Glucose 6-phosphate <=> beta-D-Glucose 6-phosphate (R02739, EC 5.3.1.9). Catalysed by glucose-6-phosphate isomerase: pgiB (MAG3160), pgiB (MAG3170).
* alpha-D-Glucose 6-phosphate <=> beta-D-Fructose 6-phosphate (R02740, EC 5.3.1.9). Catalysed by glucose-6-phosphate isomerase: pgiB.
* alpha-D-Glucose 6-phosphate <=> D-Fructose 6-phosphate (R13199, EC 5.3.1.9). Catalysed by glucose-6-phosphate isomerase: pgiB.
* D-Glucose 1-phosphate <=> D-Glucose 6-phosphate (R08639, EC 5.4.2.2). Catalysed by phosphoglucomutase: MAG4650.
* D-Glucose 6-phosphate <=> D-Fructose 6-phosphate (R00771, EC 5.3.1.9). Catalysed by glucose-6-phosphate isomerase: pgiB.
* Aminofructose 6-phosphate <=> Iminoerythrose 4-phosphate. Aminofructose 6-phosphate + D-Ribose 5-phosphate <=> Iminoerythrose 4-phosphate + Sedoheptulose 7-phosphate (R06590, EC 2.2.1.1). Catalysed by transketolase: tkt.
* AMP <=> ADP. ATP + AMP <=> 2 ADP (R00127, EC 2.7.4.3). Catalysed by adenylate kinase: adk (MAG5250).
* Xanthosine 5'-phosphate <=> Xanthine. Xanthosine 5'-phosphate + Diphosphate <=> Xanthine + 5-Phospho-alpha-D-ribose 1-diphosphate (R02142, EC 2.4.2.8). Catalysed by hypoxanthine phosphoribosyltransferase: hpt (MAG3840).
* Xanthosine <=> Xanthine. Xanthosine + Orthophosphate <=> Xanthine + alpha-D-Ribose 1-phosphate (R02297, EC 2.4.2.1). Catalysed by purine-nucleoside phosphorylase: deoD (MAG4180), deoD (MAG5110).
* L-Asparagine <=> L-Aspartate. ATP + L-Aspartate + Ammonia <=> AMP + Diphosphate + L-Asparagine (R00483, EC 6.3.1.1). Catalysed by aspartate--ammonia ligase: asnA (MAG0640).
* (S)-Lactate <=> Pyruvate. (S)-Lactate + NAD+ <=> Pyruvate + NADH + H+ (R00703, EC 1.1.1.27). Catalysed by L-lactate dehydrogenase: ldh (MAG4900).
* Ethanol <=> Acetaldehyde. Ethanol + NAD+ <=> Acetaldehyde + NADH + H+ (R00754, EC 1.1.1.1). Catalysed by alcohol dehydrogenase, propanol-preferring: adhT (MAG4280), adhT (MAG4340).
* Apo-[acyl-carrier protein] <=> Acyl-carrier protein. CoA + Apo-[acyl-carrier protein] <=> Adenosine 3',5'-bisphosphate + Acyl-carrier protein (R01625, EC 2.7.8.7). Catalysed by holo-[acyl-carrier protein] synthase: acpS (MAG7230).
* UDP-glucose <=> D-Glucose 1-phosphate. UTP + D-Glucose 1-phosphate <=> Diphosphate + UDP-glucose (R00289, EC 2.7.7.9). Catalysed by UTP--glucose-1-phosphate uridylyltransferase: gtaB (MAG4580).
* Enzyme N6-(dihydrolipoyl)lysine + NAD+ <=> Enzyme N6-(lipoyl)lysine + NADH + H+ (R07618, EC 1.8.1.4). Catalysed by dihydrolipoyl dehydrogenase: pdhD.

## Other genes on the map
* plsX (MAG4400): Fatty acid/phospholipid synthesis protein(PlsX) [K03621; EC 2.3.1.274]

Name of this pathway: Biosynthesis of secondary metabolites - Mycoplasmopsis agalactiae PG2
KEGG pathway maa01110
Class: Pathway map
